One subsystem of Path2Models BMID000000140300, a genome-scale metabolic model of Streptococcus pneumoniae (strain 670-6B): 5 reactions and 8 genes.
The model assigns no subsystems; reactions are grouped by the KEGG pathway of their KEGG reaction, so a group may be only a fragment of its pathway. Arrows are two-way because the pipeline did not curate directions.

1. 5,10-Methylenetetrahydrofolate:glycine hydroxymethyltransferase, EC 2.1.2.1
   (6R)-5,10-methylenetetrahydrofolate + H2O + glycine ⇌ L-serine + (6S)-5,6,7,8-tetrahydrofolate  (intracellular)
   Genes: SP670_1297 or MetaCyc_GHX7_1292_MONOMER

2. RXN-5341.c, EC 3.2.1.21
   H2O + linamarin ⇌ beta-D-glucose + 2-hydroxy-2-methylpropanenitrile  (intracellular)
   Genes: MetaCyc_GHX7_2131_MONOMER or MetaCyc_GHX7_642_MONOMER

3. RXN-9674.c, EC 3.2.1.21
   beta-D-glucose + (2R)-2-hydroxy-2-methylbutanenitrile ⇌ lotaustralin + H2O  (intracellular)
   Genes: MetaCyc_GHX7_2131_MONOMER or MetaCyc_GHX7_642_MONOMER

4. L-aspartate:ammonia ligase (AMP-forming), EC 6.3.1.1, 6.3.5.4
   H(+) + diphosphate(3-) + AMP + L-asparagine zwitterion ⇌ NH4(+) + ATP + L-aspartate(1-)  (intracellular)
   Genes: SP670_2049 or SP670_2076 or MetaCyc_GHX7_2065_MONOMER

5. L-Asparagine amidohydrolase, EC 3.5.1.1, 3.5.1.38, 3.5.5.4
   NH4(+) + L-aspartate(1-) ⇌ L-asparagine zwitterion + H2O  (intracellular)
   Genes: SP670_2076 or SP670_2049 or MetaCyc_GHX7_2092_MONOMER

Subsystem: Cyanoamino acid metabolism